Opitutus_sp_GAS368 (AuReMe/HoloInteract): UDP-N-acetylmuramoyl-pentapeptide biosynthesis III (meso-diaminopimelate containing)
Organism: Opitutus sp. GAS368
5 reactions and 5 genes.

reaction | equation | compartment | EC | gene rule | PMID
D-alanine--D-alanine ligase | 2 D-alanine + ATP -> H+ + D-alanyl-D-alanine + phosphate + ADP | cytosol | - | BLU29_RS01305 | -
UDP-N-acetylmuramoyl-L-alanyl-D-glutamyl-meso-2,6-diaminopimelate ligase | UDP-N-acetyl-α-D-muramoyl-L-alanyl-γ-D-glutamyl-meso-2,6-diaminopimelate + D-alanyl-D-alanine + ATP -> H+ + UDP-N-acetyl-α-D-muramoyl-L-alanyl-γ-D-glutamyl-meso-2,6-diaminopimeloyl-D-alanyl-D-alanine + phosphate + ADP | cytosol | - | BLU29_RS01350 | -
UDP-N-acetylmuramoyl-L-alanyl-D-glutamate--2, 6-diaminopimelate ligase | UDP-N-acetyl-α-D-muramoyl-L-alanyl-D-glutamate + meso-diaminopimelate + ATP -> H+ + UDP-N-acetyl-α-D-muramoyl-L-alanyl-γ-D-glutamyl-meso-2,6-diaminopimelate + phosphate + ADP | cytosol | - | BLU29_RS01355 | -
UDP-N-acetylglucosamine 1-carboxyvinyltransferase | UDP-N-acetyl-α-D-glucosamine + phosphoenolpyruvate -> UDP-N-acetyl-α-D-glucosamine-enolpyruvate + phosphate | cytosol | - | BLU29_RS04445 | -
UDP-N-acetylmuramate dehydrogenase | H+ + NADPH + UDP-N-acetyl-α-D-glucosamine-enolpyruvate -> NADP+ + UDP-N-acetyl-α-D-muramate | cytosol | - | BLU29_RS01310 | -